One subsystem of ECO_iJO1366 (wbryant/incognito), a genome-scale metabolic model of Escherichia coli str. K-12 substr. MG1655: 40 reactions and 41 genes.

- N2-Acetyl-L-ornithine + H2O => Acetate + Ornithine in the cytoplasm. acetylornithine deacetylase (EC 3.5.1.16), encoded by argE.
- Carbamoyl phosphate + Ornithine <=> L-Citrulline + H+ + Phosphate in the cytoplasm. ornithine carbamoyltransferase (EC 2.1.3.3), encoded by argI or argF.
- L-Aspartate + ATP + L-Citrulline => AMP + N(omega)-(L-Arginino)succinate + H+ + Diphosphate in the cytoplasm. argininosuccinate synthase (EC 6.3.4.5), encoded by argG.
- N(omega)-(L-Arginino)succinate <=> L-Arginine + Fumarate in the cytoplasm. argininosuccinate lyase (EC 4.3.2.1), encoded by argH.
- L-Arginine + H+ => Agmatine + CO2 in the cytoplasm. arginine decarboxylase (EC 4.1.1.19), encoded by adiA.
- Agmatine + H2O => Putrescine + Urea in the cytoplasm. agmatinase (EC 3.5.3.11), encoded by speB.
- 2-Oxoglutarate + Putrescine => 4-Aminobutanal + L-Glutamate in the cytoplasm. Putrescine Transaminase (EC 2.6.1.29), encoded by patA.
- 4-Aminobutanal + H2O + NAD+ => 4-Aminobutanoate + 2 H+ + NADH in the cytoplasm. Aminobutyraldehyde dehydrogenase (EC 1.2.1.19), encoded by patD.
- 4-Aminobutanoate + 2-Oxoglutarate => L-Glutamate + Succinic semialdehyde in the cytoplasm. 4-aminobutyrate transaminase (EC 2.6.1.19), encoded by gabT or puuE.
- Acetyl-CoA + L-Glutamate => N-Acetyl-L-glutamate + CoA + H+ in the cytoplasm. N-acetylglutamate synthase (EC 2.3.1.1), encoded by argA.
- N-Acetyl-L-glutamate + ATP => N-Acetyl-L-glutamyl 5-phosphate + ADP in the cytoplasm. acetylglutamate kinase (EC 2.7.2.8), encoded by argB.
- N-Acetyl-L-glutamate 5-semialdehyde + NADP+ + Phosphate <=> N-Acetyl-L-glutamyl 5-phosphate + H+ + NADPH in the cytoplasm. N-acetyl-g-glutamyl-phosphate reductase (EC 1.2.1.38), encoded by argC.
- N2-Acetyl-L-ornithine + 2-Oxoglutarate <=> N-Acetyl-L-glutamate 5-semialdehyde + L-Glutamate in the cytoplasm. acetylornithine transaminase (EC 2.6.1.11), encoded by astC or argD.
- N-Acetyl-L-glutamate 5-semialdehyde + H2O => Acetate + L-Glutamate 5-semialdehyde in the cytoplasm. N-acetylornithine deacetylase, encoded by argE.
- L-Glutamate 5-semialdehyde => 1-Pyrroline-5-carboxylate + H+ + H2O in the cytoplasm. L-glutamate 5-semialdehyde dehydratase (spontaneous), spontaneous (no gene).
- 1-Pyrroline-5-carboxylate + 2 H2O + NAD+ => L-Glutamate + H+ + NADH in the cytoplasm. 1-pyrroline-5-carboxylate dehydrogenase (EC 1.5.1.12), encoded by putA.
- ATP + L-Glutamate => ADP + L-Glutamate 5-phosphate in the cytoplasm. glutamate 5-kinase (EC 2.7.2.11), encoded by proB.
- L-Glutamate 5-phosphate + H+ + NADPH => L-Glutamate 5-semialdehyde + NADP+ + Phosphate in the cytoplasm. glutamate-5-semialdehyde dehydrogenase (EC 1.2.1.41), encoded by proA.
- 1-Pyrroline-5-carboxylate + 2 H+ + NADPH => NADP+ + L-Proline in the cytoplasm. pyrroline-5-carboxylate reductase (EC 1.5.1.2), encoded by proC.
- FAD + L-Proline => 1-Pyrroline-5-carboxylate + FADH2 + H+ in the cytoplasm. Proline dehydrogenase (EC 1.5.99.8), encoded by putA.
- H+ + NADH + Succinic semialdehyde <=> gamma-hydroxybutyrate + NAD+ in the cytoplasm. gamma-hydroxybutyrate dehydrogenase (NADH) (EC 1.1.1.61), encoded by yihU.
- H2O + NAD+ + Succinic semialdehyde => 2 H+ + NADH + Succinate in the cytoplasm. succinate-semialdehyde dehydrogenase (NAD) (EC 1.2.1.24), encoded by sad.
- H2O + NADP+ + Succinic semialdehyde => 2 H+ + NADPH + Succinate in the cytoplasm. succinate-semialdehyde dehydrogenase (NADP) (EC 1.2.1.16), encoded by gabD or sad.
- S-Adenosylmethioninamine + Putrescine => 5-Methylthioadenosine + H+ + Spermidine in the cytoplasm. spermidine synthase (EC 2.5.1.16), encoded by speE.
- 5-Methylthioadenosine + H2O => 5-Methylthio-D-ribose + Adenine in the cytoplasm. methylthioadenosine nucleosidase (EC 3.2.2.16), encoded by mtn.
- ATP + Reduced glutathione + Spermidine => ADP + Glutathionylspermidine + H+ + Phosphate in the cytoplasm. Glutathionylspermidine synthetase (EC 6.3.1.8), encoded by gss.
- Glutathionylspermidine + H2O => Reduced glutathione + Spermidine in the cytoplasm. Glutathionylspermidine amidase (EC 3.5.1.78), encoded by gss.
- Acetyl-CoA + Spermidine => N1-Acetylspermidine + CoA + H+ in the cytoplasm. Spermidine acetyltransferase (EC 2.3.1.57), encoded by speG.
- Acetyl-CoA + Spermidine => CoA + H+ + N8-Acetylspermidine in the cytoplasm. Spermidine acetyltransferase (N8) (EC 2.3.1.57), encoded by speG.
- L-Arginine + Succinyl-CoA => CoA + H+ + N2-Succinyl-L-arginine in the cytoplasm. Arginine succinyltransferase (EC 2.3.1.109), encoded by astA.
- 2 H+ + 2 H2O + N2-Succinyl-L-arginine => CO2 + 2 Ammonium + N2-Succinyl-L-ornithine in the cytoplasm. Succinylarginine dihydrolase (EC 2.6.1.69), encoded by astB.
- 2-Oxoglutarate + N2-Succinyl-L-ornithine => L-Glutamate + N2-Succinyl-L-glutamate 5-semialdehyde in the cytoplasm. Succinylornithine transaminase (EC 2.6.1.81), encoded by astC.
- H2O + NAD+ + N2-Succinyl-L-glutamate 5-semialdehyde => 2 H+ + NADH + N2-Succinyl-L-glutamate in the cytoplasm. Succinylglutamic semialdehyde dehydrogenase (EC 1.2.1.71), encoded by astD.
- H2O + N2-Succinyl-L-glutamate => L-Glutamate + Succinate in the cytoplasm. Succinylglutamate desuccinylase (EC 3.5.1.96), encoded by astE.
- H+ + Ornithine => CO2 + Putrescine in the cytoplasm. Ornithine Decarboxylase (EC 4.1.1.17), encoded by speC or speF.
- S-Adenosyl-L-methionine + H+ => S-Adenosylmethioninamine + CO2 in the cytoplasm. adenosylmethionine decarboxylase (EC 4.1.1.50), encoded by speD.
- 1,5-Diaminopentane + S-Adenosylmethioninamine => 5-Methylthioadenosine + H+ + N-3-aminopropyl-1,5-diaminopentane in the cytoplasm. aminopropylcadaverine synthase (EC 2.5.1.16), encoded by speE.
- H2O + L-Prolinylglycine => Glycine + L-Proline in the cytoplasm. aminopeptidase (pro-gly) (EC 3.4.11.2), encoded by pepA or pepD or pepB or pepN.
- L-Arginine + H+ => Agmatine + CO2 in the periplasm. arginine decarboxylase (EC 4.1.1.19), encoded by speA.
- 2 ATP + L-Glutamine + H2O + Bicarbonate => 2 ADP + Carbamoyl phosphate + L-Glutamate + 2 H+ + Phosphate in the cytoplasm. carbamoyl-phosphate synthase (glutamine-hydrolysing) (EC 6.3.5.5), encoded by carA and carB.

Genes: gabT, puuE, patD, argB, argA, argE, astC, argD, speD, speB, argC, pepA, pepD, pepB, pepN, speE, adiA, speA, argH, argG, astA, carA, carB, proA, yihU, proB, gss, mtn, argI, argF, speC, speF, putA, proC, patA, astB, astE, astD, speG, sad, gabD

Subsystem: Arginine and Proline Metabolism